Path2Models BMID000000141800: Primary bile acid biosynthesis
Organism: Rhodopirellula baltica (strain SH1)
2 reactions and 1 gene.
The model assigns no subsystems; reactions are grouped by the KEGG pathway of their KEGG reaction, so a group may be only a fragment of its pathway. Arrows are two-way because the pipeline did not curate directions.

reaction | equation | compartment | EC | gene rule | PMID
MNXR5927_i: Glycocholate amidohydrolase | glycocholate + H2O <-> glycine + cholate | intracellular | 3.5.1.24 | RB2202 | -
MNXR35763_i: Taurocholate amidohydrolase | H2O + Taurocholate <-> taurine + cholate | intracellular | 3.5.1.24 | RB2202 | -